One subsystem of lane121s003977_shovill (franciscozorrilla/soil_auxo), a genome-scale metabolic model of an organism or community that the file does not name: 3 reactions and 1 gene.
The model file names no subsystems; reactions are grouped by the subsystem or pathway that their identifiers have in BiGG, VMH, KEGG or MetaCyc, so a group may be only a fragment of its pathway.

1. Adenosine 5'-phosphosulfate reductase;, EC 1.8.4.10
   Adenosine 5'-phosphosulfate + Reduced thioredoxin => AMP + 2 H+ + Sulfite + Oxidized thioredoxin  (cytosol)
   Genes: contig00031_8

2. Thiosulfate Reductase, EC 2.8.1.3
   Oxidized glutathione + Hydrogen sulfide + Sulfite => 2 Reduced glutathione + Thiosulfate  (cytosol)

3. Metanesulfonate reductase  NADPH2, EC 1.8.2.2
   Methanethiol + 3 H2O + 3 NADP+ <=> 4 H+ + Methanesulfonate + 3 NADPH  (cytosol)

Subsystem: Sulfur metabolism